Fatty acid degradation - Aquimarina sp. AD1
KEGG pathway aqa00071
Organism: Aquimarina sp. AD1 (Prokaryotes > Bacteria > Bacteroidota > Aquimarina)
Derived from the reference map by orthology, which does not show that the pathway is active here.
Class: Metabolism > Lipid metabolism

beta-Oxidation (module M00087, partly present):
1. Palmitoyl-CoA => trans-Hexadec-2-enoyl-CoA. Palmitoyl-CoA + FAD <=> trans-Hexadec-2-enoyl-CoA + FADH2 (R01279, EC 1.3.3.6, 1.3.8.7). Catalysed by acyl-CoA oxidase: D1815_01800; acyl-CoA dehydrogenase: D1815_06935.
2. trans-Hexadec-2-enoyl-CoA <=> (S)-3-Hydroxyhexadecanoyl-CoA. Reaction R04738. No gene is listed for this step.
3. (S)-3-Hydroxyhexadecanoyl-CoA <=> 3-Oxopalmitoyl-CoA. (S)-3-Hydroxyhexadecanoyl-CoA + NAD+ <=> 3-Oxopalmitoyl-CoA + NADH + H+ (R04737, EC 1.1.1.35). Catalysed by 3-hydroxyacyl-CoA dehydrogenase: D1815_00735.
4. 3-Oxopalmitoyl-CoA <=> Tetradecanoyl-CoA + Acetyl-CoA. Tetradecanoyl-CoA + Acetyl-CoA <=> CoA + 3-Oxopalmitoyl-CoA (R03991, EC 2.3.1.16). Catalysed by acetyl-CoA acyltransferase: D1815_00730.
5. Tetradecanoyl-CoA => trans-Tetradec-2-enoyl-CoA. Tetradecanoyl-CoA + FAD <=> trans-Tetradec-2-enoyl-CoA + FADH2 (R03990, EC 1.3.3.6, 1.3.8.7). Catalysed by acyl-CoA oxidase: D1815_01800; acyl-CoA dehydrogenase: D1815_06935.
6. trans-Tetradec-2-enoyl-CoA <=> (S)-3-Hydroxytetradecanoyl-CoA. Reaction R04740. No gene is listed for this step.
7. (S)-3-Hydroxytetradecanoyl-CoA <=> 3-Oxotetradecanoyl-CoA. (S)-3-Hydroxytetradecanoyl-CoA + NAD+ <=> 3-Oxotetradecanoyl-CoA + NADH (R04739, EC 1.1.1.35). Catalysed by 3-hydroxyacyl-CoA dehydrogenase: D1815_00735.
8. 3-Oxotetradecanoyl-CoA <=> Lauroyl-CoA + Acetyl-CoA. Lauroyl-CoA + Acetyl-CoA <=> CoA + 3-Oxotetradecanoyl-CoA (R03858, EC 2.3.1.16). Catalysed by acetyl-CoA acyltransferase: D1815_00730.
9. Lauroyl-CoA => 2-trans-Dodecenoyl-CoA. Lauroyl-CoA + FAD <=> 2-trans-Dodecenoyl-CoA + FADH2 (R03857, EC 1.3.3.6, 1.3.8.7). Catalysed by acyl-CoA oxidase: D1815_01800; acyl-CoA dehydrogenase: D1815_06935.
10. 2-trans-Dodecenoyl-CoA <=> (S)-3-Hydroxydodecanoyl-CoA. Reaction R04170. No gene is listed for this step.
11. (S)-3-Hydroxydodecanoyl-CoA <=> 3-Oxododecanoyl-CoA. (S)-3-Hydroxydodecanoyl-CoA + NAD+ <=> 3-Oxododecanoyl-CoA + NADH + H+ (R04741, EC 1.1.1.35). Catalysed by 3-hydroxyacyl-CoA dehydrogenase: D1815_00735.
12. 3-Oxododecanoyl-CoA <=> Decanoyl-CoA + Acetyl-CoA. Decanoyl-CoA + Acetyl-CoA <=> CoA + 3-Oxododecanoyl-CoA (R04742, EC 2.3.1.16). Catalysed by acetyl-CoA acyltransferase: D1815_00730.
13. Decanoyl-CoA => trans-Dec-2-enoyl-CoA. Decanoyl-CoA + FAD <=> trans-Dec-2-enoyl-CoA + FADH2 (R04754, EC 1.3.3.6, 1.3.8.7). Catalysed by acyl-CoA oxidase: D1815_01800; acyl-CoA dehydrogenase: D1815_06935.
14. trans-Dec-2-enoyl-CoA <=> (S)-Hydroxydecanoyl-CoA. Reaction R04744. No gene is listed for this step.
15. (S)-Hydroxydecanoyl-CoA <=> 3-Oxodecanoyl-CoA. (S)-Hydroxydecanoyl-CoA + NAD+ <=> 3-Oxodecanoyl-CoA + NADH + H+ (R04743, EC 1.1.1.35). Catalysed by 3-hydroxyacyl-CoA dehydrogenase: D1815_00735.
16. 3-Oxodecanoyl-CoA <=> Octanoyl-CoA + Acetyl-CoA. Octanoyl-CoA + Acetyl-CoA <=> CoA + 3-Oxodecanoyl-CoA (R03778, EC 2.3.1.16). Catalysed by acetyl-CoA acyltransferase: D1815_00730.
17. Octanoyl-CoA => trans-Oct-2-enoyl-CoA. Octanoyl-CoA + FAD <=> trans-Oct-2-enoyl-CoA + FADH2 (R03777, EC 1.3.3.6, 1.3.8.7). Catalysed by acyl-CoA oxidase: D1815_01800; acyl-CoA dehydrogenase: D1815_06935.
18. trans-Oct-2-enoyl-CoA <=> (S)-3-Hydroxyoctanoyl-CoA. Reaction R04746. No gene is listed for this step.
19. (S)-3-Hydroxyoctanoyl-CoA <=> 3-Oxooctanoyl-CoA. (S)-3-Hydroxyoctanoyl-CoA + NAD+ <=> 3-Oxooctanoyl-CoA + NADH + H+ (R04745, EC 1.1.1.35). Catalysed by 3-hydroxyacyl-CoA dehydrogenase: D1815_00735.
20. 3-Oxooctanoyl-CoA <=> Hexanoyl-CoA + Acetyl-CoA. Hexanoyl-CoA + Acetyl-CoA <=> CoA + 3-Oxooctanoyl-CoA (R04747, EC 2.3.1.16). Catalysed by acetyl-CoA acyltransferase: D1815_00730.
21. Hexanoyl-CoA => trans-Hex-2-enoyl-CoA. Hexanoyl-CoA + FAD <=> trans-Hex-2-enoyl-CoA + FADH2 (R04751, EC 1.3.3.6, 1.3.8.7). Catalysed by acyl-CoA oxidase: D1815_01800; acyl-CoA dehydrogenase: D1815_06935.
22. trans-Hex-2-enoyl-CoA <=> (S)-Hydroxyhexanoyl-CoA. Reaction R04749. No gene is listed for this step.
23. (S)-Hydroxyhexanoyl-CoA <=> 3-Oxohexanoyl-CoA. (S)-Hydroxyhexanoyl-CoA + NAD+ <=> 3-Oxohexanoyl-CoA + NADH + H+ (R04748, EC 1.1.1.35). Catalysed by 3-hydroxyacyl-CoA dehydrogenase: D1815_00735.
24. 3-Oxohexanoyl-CoA <=> Butanoyl-CoA + Acetyl-CoA. Acetyl-CoA + Butanoyl-CoA <=> CoA + 3-Oxohexanoyl-CoA (R01177, EC 2.3.1.16, 2.3.1.9). Catalysed by acetyl-CoA C-acetyltransferase: D1815_05945; acetyl-CoA acyltransferase: D1815_00730.
25. Butanoyl-CoA => Crotonoyl-CoA. Butanoyl-CoA + FAD <=> FADH2 + Crotonoyl-CoA (R01175, EC 1.3.3.6, 1.3.8.7). Catalysed by acyl-CoA oxidase: D1815_01800; acyl-CoA dehydrogenase: D1815_06935.
26. Crotonoyl-CoA <=> (S)-3-Hydroxybutanoyl-CoA. Reaction R03026. No gene is listed for this step.
27. (S)-3-Hydroxybutanoyl-CoA <=> Acetoacetyl-CoA. (S)-3-Hydroxybutanoyl-CoA + NAD+ <=> Acetoacetyl-CoA + NADH + H+ (R01975, EC 1.1.1.35). Catalysed by 3-hydroxyacyl-CoA dehydrogenase: D1815_00735.
28. Acetoacetyl-CoA <=> Acetyl-CoA. 2 Acetyl-CoA <=> CoA + Acetoacetyl-CoA (R00238, EC 2.3.1.16, 2.3.1.9). Catalysed by acetyl-CoA C-acetyltransferase: D1815_05945; acetyl-CoA acyltransferase: D1815_00730.

Further reactions:
- Hexadecanoic acid <=> Palmitoyl-CoA. ATP + Hexadecanoic acid + CoA <=> AMP + Palmitoyl-CoA + Diphosphate (R01280, EC 6.2.1.3). Catalysed by long-chain-fatty-acid---CoA ligase: D1815_00745.
- Glutaryl-CoA => Crotonoyl-CoA. Glutaryl-CoA + FAD <=> FADH2 + Crotonoyl-CoA + CO2 (R02487, EC 1.3.8.6). Catalysed by glutaryl-CoA dehydrogenase: D1815_14545.
- cis,cis-3,6-Dodecadienoyl-CoA <=> trans,cis-Lauro-2,6-dienoyl-CoA (R04756, EC 5.3.3.8). Catalysed by Delta3-Delta2-enoyl-CoA isomerase: D1815_06910.
- Aldehyde <=> Fatty acid. Aldehyde + NAD+ + H2O <=> Fatty acid + NADH + H+ (R00631, EC 1.2.1.3). Catalysed by aldehyde dehydrogenase (NAD+): D1815_22160.
- Fatty acid => omega-Hydroxy fatty acid. Fatty acid + Oxygen + 2 Reduced rubredoxin + 2 H+ <=> omega-Hydroxy fatty acid + 2 Oxidized rubredoxin + H2O (R01347, EC 1.14.15.3). Catalysed by alkane 1-monooxygenase: D1815_16695.
- Oxidized rubredoxin => Reduced rubredoxin. 2 Reduced rubredoxin + NAD+ + H+ <=> 2 Oxidized rubredoxin + NADH (R02000, EC 1.18.1.3). Catalysed by 3-phenylpropionate/trans-cinnamate dioxygenase ferredoxin reductase component: D1815_13715.
- Reduced rubredoxin + Alkane => Primary alcohol + Oxidized rubredoxin. Alkane + 2 Reduced rubredoxin + Oxygen + 2 H+ <=> 2 Oxidized rubredoxin + Primary alcohol + H2O (R02281, EC 1.14.15.3). Catalysed by alkane 1-monooxygenase: D1815_16695.

Modules complete in this genome:
- beta-Oxidation, acyl-CoA synthesis (M00086)
